AGORA 1.03 Bifidobacterium bifidum PRL2010: Terpenoid backbone biosynthesis
Organism: Bifidobacterium bifidum PRL2010
13 reactions and 8 genes.

1. 1-deoxy-D-xylulose 5-phosphate synthase (DXPS), EC 2.2.1.7
   Glyceraldehyde 3-phosphate + H+ + pyruvate -> CO2 + 1-deoxy-D-xylulose 5-phosphate  (cytosol)
   Genes: 702459.6.peg.1396

2. 1-deoxy-D-xylulose reductoisomerase, reversible (DXPRIr)
   1-deoxy-D-xylulose 5-phosphate + H+ + NADPH <-> 2-C-methyl-D-erythritol 4-phosphate + NADP+  (cytosol)
   Genes: 702459.6.peg.534

3. 2-C-methyl-D-erythritol 4-phosphate cytidylyltransferase (MEPCT), EC 2.7.7.60
   2-C-methyl-D-erythritol 4-phosphate + CTP + H+ -> 4-(cytidine 5-diphospho)-2-C-methyl-D-erythritol + Diphosphate  (cytosol)
   Genes: 702459.6.peg.741 or 702459.6.peg.1688

4. 4-(cytidine 5-diphospho)-2-C-methyl-D-erythritol kinase (CDPMEK), EC 2.7.1.148
   4-(cytidine 5-diphospho)-2-C-methyl-D-erythritol + ATP -> 2-phospho-4-(cytidine 5-diphospho)-2-C-methyl-D-erythritol + ADP + H+  (cytosol)
   Genes: 702459.6.peg.1909

5. 2-C-methyl-D-erythritol 2,4-cyclodiphosphate synthase (MECDPS), EC 4.6.1.12
   2-phospho-4-(cytidine 5-diphospho)-2-C-methyl-D-erythritol -> 2-C-methyl-D-erythritol 2,4-cyclodiphosphate + CMP  (cytosol)
   Genes: 702459.6.peg.779

6. 2C-methyl-D-erythritol 2,4 cyclodiphosphate dehydratase (MECDPDH2)
   2-C-methyl-D-erythritol 2,4-cyclodiphosphate + NADH -> 1-hydroxy-2-methyl-2-(E)-butenyl 4-diphosphate + H2O + NAD+  (cytosol)
   Genes: 702459.6.peg.536

7. 1-hydroxy-2-methyl-2-(E)-butenyl 4-diphosphate reductase (dmpp) (DMPPS), EC 1.17.1.2
   1-hydroxy-2-methyl-2-(E)-butenyl 4-diphosphate + H+ + NADH -> Dimethylallyl diphosphate + H2O + NAD+  (cytosol)
   Genes: 702459.6.peg.621

8. 4-hydroxy-3-methylbut-2-enyl diphosphate reductase (NADP), reversible (DMPPS2r)
   1-hydroxy-2-methyl-2-(E)-butenyl 4-diphosphate + H+ + NADPH <-> Dimethylallyl diphosphate + H2O + NADP+  (cytosol)
   Genes: 702459.6.peg.621

9. 1-hydroxy-2-methyl-2-(E)-butenyl 4-diphosphate reductase (ipdp) (IPDPS), EC 1.17.1.2
   1-hydroxy-2-methyl-2-(E)-butenyl 4-diphosphate + H+ + NADH -> H2O + Isopentenyl diphosphate + NAD+  (cytosol)
   Genes: 702459.6.peg.621

10. all-trans-Heptaprenyltransferase (HETT)
   all-trans-Heptaprenyl diphosphate + Isopentenyl diphosphate -> all-trans-Octaprenyl diphosphate + Diphosphate  (cytosol)

11. trans-hexaprenyltranstransferase (HEXTT), EC 2.5.1.-
   all-trans-Hexaprenyl diphosphate + Isopentenyl diphosphate -> all-trans-Heptaprenyl diphosphate + Diphosphate  (cytosol)

12. Hexaprenyl-pyrophosphate-synthase (IPFPHS)
   Farnesyl diphosphate + 3 Isopentenyl diphosphate -> all-trans-Hexaprenyl diphosphate + 3 Diphosphate  (cytosol)

13. isopentenyl-diphosphateNAD(P)+ oxidoreductase (IPDPS2)
   1-hydroxy-2-methyl-2-(E)-butenyl 4-diphosphate + H+ + NADPH -> H2O + Isopentenyl diphosphate + NADP+  (cytosol)
   Genes: 702459.6.peg.621